One subsystem of Path2Models BMID000000141132, a genome-scale metabolic model of Acidithiobacillus ferrivorans SS3: 11 reactions and 26 genes.
The model assigns no subsystems; reactions are grouped by the KEGG pathway of their KEGG reaction, so a group may be only a fragment of its pathway. Arrows are two-way because the pipeline did not curate directions.

- H2O + N(tele)-methylhistaminium + dioxygen <=> NH4(+) + hydrogen peroxide + 1-methylimidazole-4-acetaldehyde in the intracellular. N-Methylhistamine:oxygen oxidoreductase (deaminating) (copper-containing) (EC 1.4.3.4), encoded by Acife_1622.
- ATP + 5-phosphoribosyl diphosphate <=> diphosphate(3-) + 1-(5-phospho-D-ribosyl)-ATP in the intracellular. 1-(5-phospho-D-ribosyl)-ATP:diphosphate phospho-alpha-D-ribosyl-transferase (EC 2.4.2.17), encoded by Acife_1425 or Acife_2919 or MetaCyc_GH39_1447_MONOMER or MetaCyc_GH39_2970_MONOMER.
- H(+) + diphosphate(3-) + 1-(5-phosphoribosyl)-5'-AMP <=> 1-(5-phospho-D-ribosyl)-ATP + H2O in the intracellular. Phosphoribosyl-ATP pyrophosphohydrolase (EC 3.6.1.31), encoded by Acife_2926 or MetaCyc_GH39_2977_MONOMER.
- 3-(imidazol-4-yl)-2-oxopropyl phosphate(2-) + L-glutamate <=> L-histidinol phosphate(1-) + 2-oxoglutarate in the intracellular. 5-Amino-2-oxopentanoate:2-oxoglutarate aminotransferase (EC 2.6.1.9), encoded by Acife_1390 or Acife_1485 or Acife_2921 or MetaCyc_GH39_1410_MONOMER or MetaCyc_GH39_1509_MONOMER or MetaCyc_GH39_2972_MONOMER.
- L-histidinol(1+) + phosphate <=> L-histidinol phosphate(1-) + H2O in the intracellular. L-Histidinol-phosphate phosphohydrolase (EC 3.1.3.15), encoded by Acife_2311 or MetaCyc_GH39_2344_MONOMER or MetaCyc_GH39_2552_MONOMER.
- 3-(imidazol-4-yl)-2-oxopropyl phosphate(2-) + H2O <=> D-erythro-1-(imidazol-4-yl)glycerol 3-phosphate(2-) in the intracellular. D-erythro-1-(Imidazol-4-yl)glycerol 3-phosphate hydro-lyase (EC 4.2.1.19), encoded by Acife_2922 or MetaCyc_GH39_2973_MONOMER.
- H(+) + D-erythro-1-(imidazol-4-yl)glycerol 3-phosphate(2-) + 5-amino-1-(5-phospho-D-ribosyl)imidazole-4-carboxamide(2-) + L-glutamate <=> 5-[(5-phospho-1-deoxy-D-ribulos-1-ylimino)methylamino]-1-(5-phospho-D-ribosyl)imidazole-4-carboxamide + L-glutamine zwitterion in the intracellular. R04558 (EC 2.4.2.-, 4.1.3.-), encoded by Acife_2925 or Acife_2923 or MetaCyc_GH39_2974_MONOMER or MetaCyc_GH39_2976_MONOMER.
- 1-(5-phospho-D-ribosyl)-5-[(5-phospho-D-ribosylamino)methylideneamino]imidazole-4-carboxamide(4-) <=> 5-[(5-phospho-1-deoxy-D-ribulos-1-ylimino)methylamino]-1-(5-phospho-D-ribosyl)imidazole-4-carboxamide in the intracellular. N-(5'-Phospho-D-ribosylformimino)-5-amino-1- (5''-phospho-D-ribosyl)-4-imidazolecarboxamide ketol-isomerase (EC 5.3.1.16), encoded by Acife_2924 or MetaCyc_GH39_2975_MONOMER.
- 1-(5-phospho-D-ribosyl)-5-[(5-phospho-D-ribosylamino)methylideneamino]imidazole-4-carboxamide(4-) <=> 1-(5-phosphoribosyl)-5'-AMP + H2O in the intracellular. 1-(5-phospho-D-ribosyl)-AMP 1,6-hydrolase (EC 3.5.4.19), encoded by Acife_2926 or MetaCyc_GH39_2977_MONOMER.
- H2O + L-histidinal + NAD(+) <=> 2 H(+) + NADH(2-) + L-histidine zwitterion in the intracellular. L-histidinal:NAD+ oxidoreductase (EC 1.1.1.23), encoded by Acife_2920 or MetaCyc_GH39_2971_MONOMER.
- H(+) + NADH(2-) + L-histidinal <=> L-histidinol(1+) + NAD(+) in the intracellular. L-Histidinol:NAD+ oxidoreductase (EC 1.1.1.23), encoded by Acife_2920 or MetaCyc_GH39_2971_MONOMER.

Genes: Acife_1622, Acife_1425, Acife_2919, MetaCyc_GH39_1447_MONOMER, MetaCyc_GH39_2970_MONOMER, Acife_2920, MetaCyc_GH39_2971_MONOMER, Acife_2311, MetaCyc_GH39_2344_MONOMER, MetaCyc_GH39_2552_MONOMER, Acife_1390, Acife_1485, Acife_2921, MetaCyc_GH39_1410_MONOMER, MetaCyc_GH39_1509_MONOMER, MetaCyc_GH39_2972_MONOMER, Acife_2922, MetaCyc_GH39_2973_MONOMER, Acife_2924, MetaCyc_GH39_2975_MONOMER, Acife_2926, MetaCyc_GH39_2977_MONOMER, Acife_2925, Acife_2923, MetaCyc_GH39_2974_MONOMER, MetaCyc_GH39_2976_MONOMER

Subsystem: Histidine metabolism